Cysteine and methionine metabolism in Desulfobacula toluolica (strain DSM 7467 / Tol2)
Subsystem of Path2Models BMID000000142532, a genome-scale metabolic model of Desulfobacula toluolica (strain DSM 7467 / Tol2). It holds 26 reactions and 20 genes.
The model assigns no subsystems; reactions are grouped by the KEGG pathway of their KEGG reaction, so a group may be only a fragment of its pathway. Arrows are two-way because the pipeline did not curate directions.

1. ATP:L-aspartate 4-phosphotransferase, EC 2.7.2.4
   ATP + L-aspartate(1-) <=> 4-phosphonato-L-aspartic acid(2-) + ADP  (intracellular)
   Genes: TOL2_C10860

2. L-Aspartate-4-semialdehyde:NADP+ oxidoreductase (phosphorylating), EC 1.2.1.11
   H(+) + 4-phosphonato-L-aspartic acid(2-) + NADPH <=> L-aspartate 4-semialdehyde + NADP(+) + phosphate  (intracellular)
   Genes: TOL2_C28490

3. L-Homoserine:NAD+ oxidoreductase, EC 1.1.1.3
   H(+) + NADH(2-) + L-aspartate 4-semialdehyde <=> L-homoserine zwitterion + NAD(+)  (intracellular)
   Genes: TOL2_C25020

4. L-homoserine:NADP+ oxidoreductase, EC 1.1.1.3
   H(+) + L-aspartate 4-semialdehyde + NADPH <=> L-homoserine zwitterion + NADP(+)  (intracellular)
   Genes: TOL2_C25020

5. 5-Methylthio-5-deoxy-D-ribose-1-phosphate ketol-isomerase, EC 5.3.1.23
   S-methyl-5-thio-alpha-D-ribose 1-phosphate(2-) <=> S-methyl-5-thio-D-ribulose 1-phosphate(2-)  (intracellular)
   Genes: TOL2_C42390

6. S-methyl-5'-thioadenosine:phosphate S-methyl-5-thio-alpha-D-ribosyl-transferase, EC 2.4.2.28
   adenine + S-methyl-5-thio-alpha-D-ribose 1-phosphate(2-) <=> 5'-S-methyl-5'-thioadenosine + phosphate  (intracellular)
   Genes: TOL2_C17730

7. S-adenosylmethioninamine:putrescine 3-aminopropyltransferase, EC 2.5.1.16
   H(+) + spermidine(3+) + 5'-S-methyl-5'-thioadenosine <=> putrescine + S-adenosylmethioninaminium  (intracellular)
   Genes: TOL2_C03120 or TOL2_C19150

8. S-adenosyl-L-methionine carboxy-lyase [(5-deoxy-5-adenosyl)(3-aminopropyl)methylsulfonium-forming], EC 4.1.1.50
   H(+) + S-adenosyl-L-methionine <=> CO(2) + S-adenosylmethioninaminium  (intracellular)
   Genes: TOL2_C19140

9. S-adenosylmethioninamine:spermidine 3-aminopropyltransferase, EC 2.5.1.16, 2.5.1.22
   H(+) + 5'-S-methyl-5'-thioadenosine + spermine(4+) <=> spermidine(3+) + S-adenosylmethioninaminium  (intracellular)
   Genes: TOL2_C03120 or TOL2_C19150

10. L-cystathionine L-homocysteine-lyase (deaminating; pyruvate-forming), EC 4.4.1.8
   H2O + L-cystathionine dizwitterion <=> homocysteine zwitterion + NH4(+) + pyruvate  (intracellular)
   Genes: TOL2_C02440

11. 5-Methyltetrahydrofolate:L-homocysteine S-methyltransferase, EC 2.1.1.13, 2.1.1.14
   L-methionine zwitterion + (6S)-5,6,7,8-tetrahydrofolate <=> homocysteine zwitterion + 5-methyltetrahydrofolate(2-)  (intracellular)
   Genes: TOL2_C28390 or TOL2_C02810 or TOL2_C38790

12. S-Adenosyl-L-homocysteine hydrolase, EC 3.3.1.1
   S-adenosyl-L-homocysteine + H2O <=> homocysteine zwitterion + adenosine  (intracellular)
   Genes: TOL2_C32720

13. S-Adenosyl-L-methionine:L-homocysteine S-methyltransferase, EC 2.1.1.-, 2.1.1.10
   H(+) + S-adenosyl-L-homocysteine + L-methionine zwitterion <=> homocysteine zwitterion + S-adenosyl-L-methionine  (intracellular)
   Genes: TOL2_C02810 or TOL2_C38790 or TOL2_C28390

14. ATP:L-methionine S-adenosyltransferase, EC 2.5.1.6
   H2O + ATP + L-methionine zwitterion <=> diphosphate(3-) + S-adenosyl-L-methionine + phosphate  (intracellular)
   Genes: TOL2_C32730

15. S-Adenosyl-L-methionine:DNA (cytosine-5-)-methyltransferase, EC 2.1.1.37
   H(+) + a DNA 5-methylcytosine + S-adenosyl-L-homocysteine <=> DNA-Cytosines + S-adenosyl-L-methionine  (intracellular)
   Genes: TOL2_C04110

16. Trimethylaminoacetate:L-homosysteine S-methyltransferase, EC 2.1.1.5
   homocysteine zwitterion + betaine <=> N,N-dimethylglycine zwitterion + L-methionine zwitterion  (intracellular)
   Genes: TOL2_C02810 or TOL2_C28390 or TOL2_C38790

17. 5-Methyltetrahydropteroyltri-L-glutamate:L-homocysteine S-methyltransferase, EC 2.1.1.14
   homocysteine zwitterion + 5-methyltetrahydropteroyltri-L-glutamate(4-) <=> tetrahydropteroyltri-L-glutamate(4-) + L-methionine zwitterion  (intracellular)
   Genes: TOL2_C02810 or TOL2_C28390 or TOL2_C38790

18. L-Cystine L-Cysteine-lyase (deaminating), EC 4.4.1.1, 4.4.1.8
   H2O + L-cystine zwitterion <=> NH4(+) + pyruvate + 3-disulfanyl-L-alanine zwitterion  (intracellular)
   Genes: TOL2_C02440

19. L-Cysteine hydrogen-sulfide-lyase (deaminating; pyruvate-forming), EC 4.1.99.1, 4.4.1.1, 4.4.1.8
   H2O + L-cysteine zwitterion <=> H(+) + NH4(+) + pyruvate + hydrogen sulfide  (intracellular)
   Genes: TOL2_C02440

20. O3-acetyl-L-serine:hydrogen-sulfide 2-amino-2-carboxyethyltransferase, EC 2.5.1.47, 2.5.1.49, 2.5.1.65, 4.2.99.8
   acetate + L-cysteine zwitterion <=> O-acetyl-L-serine zwitterion + hydrogen sulfide  (intracellular)
   Genes: TOL2_C02640

21. acetyl-CoA:L-serine O-acetyltransferase, EC 2.3.1.30
   CoA + O-acetyl-L-serine zwitterion <=> acetyl-CoA(4-) + L-serine  (intracellular)
   Genes: TOL2_C02650 or TOL2_C36680

22. 3-Mercaptopyruvate:cyanide sulfurtransferase, EC 2.8.1.2
   pyruvate + trioxidosulfanidosulfate(1-) <=> 3-mercaptopyruvate + HSO(3)(-)  (intracellular)
   Genes: TOL2_C40790

23. L-cysteine:2-oxoglutarate aminotransferase, EC 2.6.1.1
   2-oxoglutarate + L-cysteine zwitterion <=> 3-mercaptopyruvate + glutamate(1-)  (intracellular)
   Genes: TOL2_C15100

24. L-Cysteine:2-oxoglutarate aminotransferase, EC 2.6.1.1, 2.6.1.3
   2-oxoglutarate + L-cysteine zwitterion <=> 3-mercaptopyruvate + L-glutamate  (intracellular)
   Genes: TOL2_C15100

25. L-cysteate:2-oxoglutarate aminotransferase, EC 2.6.1.1
   2-oxoglutarate + L-cysteate(1-) <=> 3-sulfonatopyruvate(2-) + L-glutamate  (intracellular)
   Genes: TOL2_C15100

26. 3-sulfino-L-alanine:2-oxoglutarate aminotransferase, EC 2.6.1.-, 2.6.1.1
   2-oxoglutarate + 3-sulfino-L-alanine <=> 3-sulfinyl-pyruvate + L-glutamate  (intracellular)
   Genes: TOL2_C15100